# De Novo Triacylglycerol Biosynthesis TG(20:3(5Z,8Z,11Z)/22:1(13Z)/22:6(4Z,7Z,10Z,13Z,16Z,19Z)) (SMP0091939, PW092960)

Organism: Rattus norvegicus
Category: Metabolic

## Description
A triglyceride (TG, triacylglycerol, TAG, or triacylglyceride) is an ester derived from glycerol and three fatty acids. Triglycerides are the main constituents of body fat in humans and other animals, as well as vegetable fat. They are also present in the blood to enable the bidirectional transference of adipose fat and blood glucose from the liver, and are a major component of human skin oils (Wikipedia). De novo biosynthesis of triglycerides is also known as the phosphatidic acid pathway, and it is mainly associated with the liver and adipose tissue. All membrane-localized enzymes are coloured dark green in the image. First, dihydroxyacetone phosphate (or glycerone phosphate) from glycolysis is used by the cytosolic enzyme glycerol-3-phosphate dehydrogenase [NAD(+)] to synthesize sn-glycerol 3-phosphate. Second, the mitochondrial outer membrane enzyme glycerol-3-phosphate acyltransferase esterifies an acyl-group to the sn-1 position of sn-glycerol 3-phosphate to form 1-acyl-sn-glycerol 3-phosphate (lysophosphatidic acid or LPA). The next three steps are localized to the endoplasmic reticulum membrane. The enzyme 1-acyl-sn-glycerol-3-phosphate acyltransferase converts LPA into phosphatidic acid (1,2-diacyl-sn-glycerol 3-phosphate) by esterifying an acyl-group to the sn-2 position of the glycerol backbone. Next, magnesium-dependent phosphatidate phosphatase catalyzes the conversion of phosphatidic acid into diacylglycerol. Last, the enzyme diacylglycerol O-acyltransferase synthesizes triacylglycerol from diacylglycerol and a fatty acyl-CoA.

## Reactions
1. NADH + Dihydroxyacetone phosphate + Hydrogen Ion => NAD + Glycerol 3-phosphate; enzyme: Glycerol-3-phosphate dehydrogenase [NAD(+)], cytoplasmic (Gpd1l)
2. Meadoyl-CoA + Glycerol 3-phosphate => Coenzyme A + LPA(20:3(5Z,8Z,11Z)/0:0); enzyme: Glycerol-3-phosphate acyltransferase 2, mitochondrial (Gpat2)
3. Transport: LPA(20:3(5Z,8Z,11Z)/0:0) [Mitochondrial Outer Membrane] => LPA(20:3(5Z,8Z,11Z)/0:0) [Endoplasmic Reticulum Membrane]
4. LPA(20:3(5Z,8Z,11Z)/0:0) + Erucoyl-CoA => Coenzyme A + PA(20:3(5Z,8Z,11Z)/22:1(13Z)); enzyme: 1-acylglycerol-3-phosphate O-acyltransferase 1
5. Water + PA(20:3(5Z,8Z,11Z)/22:1(13Z)) => Phosphate + DG(20:3(5Z,8Z,11Z)/22:1(13Z)/0:0); enzyme: Lipin 2
6. Docosahexaenoyl-CoA + DG(20:3(5Z,8Z,11Z)/22:1(13Z)/0:0) => Coenzyme A + TG(20:3(5Z,8Z,11Z)/22:1(13Z)/22:6(4Z,7Z,10Z,13Z,16Z,19Z)); enzyme: Diacylglycerol O-acyltransferase (Dgat1)

## Linked pathways
Glycolysis via Dihydroxyacetone phosphate

## Proteins
Glycerol-3-phosphate dehydrogenase [NAD(+)] (Gpd1l, D3ZAP9); Glycerol-3-phosphate acyltransferase 2, mitochondrial (Gpat2, D3ZI76); 1-acylglycerol-3-phosphate O-acyltransferase 1; Lipin 2; Diacylglycerol O-acyltransferase 1 (Dgat1, Q9ERM3)

## Metabolites
Coenzyme A; DG(20:3(5Z,8Z,11Z)/22:1(13Z)/0:0); Dihydroxyacetone phosphate; Docosahexaenoyl-CoA; Erucoyl-CoA; Glycerol 3-phosphate; Hydrogen Ion; LPA(20:3(5Z,8Z,11Z)/0:0); Meadoyl-CoA; NAD; NADH; PA(20:3(5Z,8Z,11Z)/22:1(13Z)); Phosphate; TG(20:3(5Z,8Z,11Z)/22:1(13Z)/22:6(4Z,7Z,10Z,13Z,16Z,19Z)); Water